A KEGG organism pathway
Organism: Escherichia coli O81 ED1a (commensal) (Prokaryotes > Bacteria > Enterobacteria > Escherichia)
Genes are placed on KEGG's reference pathway by orthology. The organism may not use every step.

Genes
- lacZ (ECED1_0372): beta-D-galactosidase [K01190; EC 3.2.1.23]
- ebgA (ECED1_3744): cryptic beta-D-galactosidase, alpha subunit [K12111; EC 3.2.1.23]
- ebgC (ECED1_3745): cryptic beta-D-galactosidase, beta subunit [K12112]
- srfJ (ECED1_0305): putative glucosylceramidase [K01201; EC 3.2.1.45]

This pathway is Other glycan degradation - Escherichia coli O81 ED1a (commensal).
KEGG pathway ecq00511
Class: Metabolism > Glycan biosynthesis and metabolism
